AGORA 1.03 Cedecea davisae DSM 4568: genome-scale metabolic model of Cedecea davisae DSM 4568
AGORA reconstructs the metabolism of human gut microbes semi-automatically (Magnusdottir et al. 2017, PMID 27893703).

The model has 1716 reactions, 1378 metabolites and 1234 genes. Metabolites by compartment: cytosol 1204, extracellular space 174.

Subsystems (reactions, genes):
- Transport, extracellular: 212, 238
- Glycerophospholipid metabolism: 192, 29
- Exchange/demand reaction: 181, 104
- Fatty acid synthesis: 140, 14
- Nucleotide interconversion: 85, 51
- Cell wall biosynthesis: 48, 25
- Arginine and proline metabolism: 41, 48
- Glycolysis/gluconeogenesis: 38, 55
- Valine, leucine, and isoleucine metabolism: 30, 33
- Lipopolysaccharide biosynthesis: 30, 23
- Methionine and cysteine metabolism: 29, 37
- Folate metabolism: 29, 28
- Glycine, serine, alanine, and threonine metabolism: 27, 35
- Citric acid cycle: 26, 40
- Pyruvate metabolism: 26, 33
- Pentose phosphate pathway: 25, 32
- Starch and sucrose metabolism: 24, 23
- Pyrimidine synthesis: 24, 18
- Ubiquinone and other terpenoid-quinone biosynthesis: 23, 19
- NAD metabolism: 21, 20
- Histidine metabolism: 19, 20
- Reactions with no subsystem: 19, 52
- Peptide metabolism: 18, 8
- Phenylalanine metabolism: 17, 30
- Vitamin B12 metabolism: 15, 6
- Aminosugar metabolism: 15, 14
- Vitamin B2 metabolism: 15, 14
- Pyrimidine catabolism: 15, 11
- Vitamin B6 metabolism: 14, 20
- Terpenoid backbone biosynthesis: 14, 8
- CoA synthesis: 13, 12
- Propanoate metabolism: 13, 16
- Tryptophan metabolism: 13, 10
- Pentose and glucuronate interconversions: 13, 19
- Purine synthesis: 13, 13
- Alanine and aspartate metabolism: 13, 25
- Fructose and mannose metabolism: 13, 16
- Fatty acid oxidation: 12, 9
- Purine catabolism: 12, 13
- Biotin metabolism: 11, 14
- Lysine metabolism: 10, 9
- Butanoate metabolism: 9, 7
- Glutathione metabolism: 9, 15
- Glutamate metabolism: 9, 11
- Sulfur metabolism: 9, 11
- Heme synthesis: 9, 9
- Inositol phosphate metabolism: 8, 6
- Tyrosine metabolism: 8, 8
- Galactose metabolism: 8, 9
- Glyoxylate and dicarboxylate metabolism: 8, 19
- Thiamine metabolism: 8, 7
- Nitrogen metabolism: 7, 12
- Urea cycle: 6, 9
- Plant polysaccharide degradation: 6, 4
- Unassigned: 6, 7
- Ascorbate and aldarate metabolism: 4, 5
- beta-Alanine metabolism: 4, 6
- Nucleotide salvage pathway: 4, 5
- Others: 4, 7
- Cholesterol metabolism: 4, 3
- Benzoate degradation: 3, 5
- Methane metabolism: 3, 2
- Oxidative phosphorylation: 3, 5
- Tetrahydrobiopterin metabolism: 3, 3
- Miscellaneous: 3, 4
- Selenoamino acid metabolism: 3, 5
- ROS detoxification: 3, 6
- Aminobenzoate degradation: 2, 2
- Nucleotide sugar metabolism: 2, 3
- tRNA Charging: 2, 2
- CoA catabolism: 2, 2
- Vitamin A metabolism: 2, 4
- Tropane, piperidine and pyridine alkaloid biosynthesis: 1, 1
- Biosynthesis of siderophore group nonribosomal peptides: 1, 3
- Squalene and cholesterol synthesis: 1, 1
- O-Glycan degradation: 1, 2
- Lipoate metabolism: 1, 2
- Carbon fixation in photosynthetic organisms: 1, 1
- Bile acid synthesis: 1, 3

Biomass reaction biomass384: 0.0030965 10-Formyltetrahydrofolate + 0.0030965 2-Demethylmenaquinone 8 + 0.0030965 5-Methyltetrahydrofolate + 0.0030965 acyl carrier protein + 0.025011 Peptidoglycan polymer (n subunits) + 0.0030965 Adenosylcobalamin + 0.42793 L-alanine + 0.0030965 S-Adenosyl-L-methionine + 0.2467 L-argininium(1+) + 0.20083 L-asparagine + 0.20083 L-aspartate(1-) + 40.1102 ATP + 0.0030965 calcium(2+) + 0.0030965 Chloride + 0.010648 cardiolipin (tetraoctadecanoyl, n-C18:0) + 0.010648 cardiolipin (14-methyl-hexadecanoyl, anteiso-C17) + 0.010648 cardiolipin (15-methyl-hexadecanoyl, iso-C17) + 0.0030965 Coenzyme A + 0.0030965 Co2+ + 0.025011 core oligosaccharide lipid A + 0.084104 CTP + 0.0030965 Cu2+ + 0.076146 L-cysteine + 0.014628 dATP + 0.017411 dCTP + 0.017411 dGTP + DNA replication + 0.014628 dTTP + 0.0030965 Flavin adenine dinucleotide oxidized + 0.0030965 Fe2+ + 0.0030965 Fe3+ + 0.21909 L-glutamine + 0.21909 L-glutamate(1-) + 0.50987 Glycine + 0.0030965 Reduced glutathione + 0.13541 GTP + 35.5403 Water + 0.079264 L-histidine + 0.2418 L-isoleucine + 0.0030965 potassium + 0.37539 L-leucine + 0.28544 L-lysinium(1+) + 0.1278 L-methionine + 0.0030965 magnesium + 0.0030965 Mn2+ + 0.0030965 Menaquinone 8 + 0.0030965 Nicotinamide adenine dinucleotide + 0.0030965 Nicotinamide adenine dinucleotide phosphate + 0.010648 phosphatidylethanolamine (dioctadecanoyl, n-C18:0) + 0.010648 Phosphatidylethanolamine (14-methyl-hexadecanoyl, anteiso-C17) + 0.010648 Phosphatidylethanolamine (15-methyl-hexadecanoyl, iso-C17) + 0.010648 Phosphatidylglycerol (dioctadecanoyl, n-C18:0) + 0.010648 Phosphatidylglycerol (14-methyl-hexadecanoyl, anteiso-C17) + 0.010648 Phosphatidylglycerol (15-methyl-hexadecanoyl, iso-C17) + 0.15452 L-phenylalanine + 0.0030965 Protoheme + 0.18435 L-proline + Protein biosynthesis + 0.0030965 Putrescine + 0.0030965 Pyridoxal 5-phosphate + 0.0030965 Ubiquinone-8 + 0.0030965 Riboflavin + RNA transcription + 0.17946 L-serine + 0.0030965 Siroheme + 0.0030965 sulfate + 0.0030965 Spermidine + 0.0030965 5,6,7,8-Tetrahydrofolate + 0.0030965 Thiamine diphosphate + 0.21107 L-threonine + 0.047202 L-tryptophan + 0.12068 L-tyrosine + 0.025011 Undecaprenyl diphosphate + 0.090832 UTP + 0.35223 L-valine + 0.0030965 Zinc => 0.025011 Peptidoglycan polymer (n-1 subunits) + 40 ADP + 0.0030965 apoprotein + Produced biomass + 0.0030965 Cobinamide + 0.0030965 5,6-Dimethylbenzimidazole + 40 proton + 39.9969 hydrogenphosphate + 0.4846 Diphosphate